1260222.3 (emmamglass/PATHGENN): Galactose metabolism
Organism: Chlamydia trachomatis IU824
4 reactions and 1 gene.
The model file names no subsystems; reactions are grouped by the subsystem or pathway that their identifiers have in BiGG, VMH, KEGG or MetaCyc, so a group may be only a fragment of its pathway.
The model names genes by KEGG entries, such as ctd:CTDEC_0205. These are probably homologs, not this organism's own genes.

1. CTP:D-Tagatose 6-phosphate 1-phosphotransferase, EC 2.7.1.11
   D-Tagatose 6-phosphate + CTP <-> D-Tagatose 1,6-biphosphate + H+ + CDP  (cytosol)
   Genes: ctd:CTDEC_0205

2. ITP:D-Tagatose 6-phosphate 1-phosphotransferase, EC 2.7.1.11
   ITP + D-Tagatose 6-phosphate <-> H+ + IDP + D-Tagatose 1,6-biphosphate  (cytosol)
   Genes: ctd:CTDEC_0205

3. UTP:D-Tagatose 6-phosphate 1-phosphotransferase, EC 2.7.1.11
   UTP + D-Tagatose 6-phosphate <-> UDP + H+ + D-Tagatose 1,6-biphosphate  (cytosol)
   Genes: ctd:CTDEC_0205

4. ATP:D-tagatose-6-phosphate 1-phosphotransferase, EC 2.7.1.11, 2.7.1.144, 2.7.1.56
   ATP + D-Tagatose 6-phosphate <-> ADP + H+ + D-Tagatose 1,6-biphosphate  (cytosol)
   Genes: ctd:CTDEC_0205